# Cardiolipin Biosynthesis CL(20:4(5Z,8Z,11Z,14Z)/20:2(11Z,14Z)/18:0/20:4(5Z,8Z,11Z,14Z)) (SMP0330003)

Organism: Mus musculus
Category: Metabolite Pathway / Metabolic

## Description
Cardiolipin (CL) is an important component of the inner mitochondrial membrane where it constitutes about 20% of the total lipid composition. It is essential for the optimal function of numerous enzymes that are involved in mitochondrial energy metabolism (Wikipedia). Cardiolipin biosynthesis occurs mainly in the mitochondria, but there also exists an alternative synthesis route for CDP-diacylglycerol that takes place in the endoplasmic reticulum. This second route may supplement this pathway. All membrane-localized enzymes are coloured dark green in the image. First, dihydroxyacetone phosphate (or glycerone phosphate) from glycolysis is used by the cytosolic enzyme glycerol-3-phosphate dehydrogenase [NAD(+)] to synthesize sn-glycerol 3-phosphate. Second, the mitochondrial outer membrane enzyme glycerol-3-phosphate acyltransferase esterifies an acyl-group to the sn-1 position of sn-glycerol 3-phosphate to form 1-acyl-sn-glycerol 3-phosphate (lysophosphatidic acid or LPA). Third, the enzyme 1-acyl-sn-glycerol-3-phosphate acyltransferase converts LPA into phosphatidic acid (PA or 1,2-diacyl-sn-glycerol 3-phosphate) by esterifying an acyl-group to the sn-2 position of the glycerol backbone. PA is then transferred to the inner mitochondrial membrane to continue cardiolipin synthesis. Fourth, magnesium-dependent phosphatidate cytidylyltransferase catalyzes the conversion of PA into CDP-diacylglycerol. Fifth, CDP-diacylglycerol--glycerol-3-phosphate 3-phosphatidyltransferase synthesizes phosphatidylglycerophosphate (PGP). Sixth, phosphatidylglycerophosphatase and protein-tyrosine phosphatase dephosphorylates PGP to form phosphatidylglycerol (PG). Last, cardiolipin synthase catalyzes the synthesis of cardiolipin by transferring a phosphatidyl group from a second CDP-diacylglycerol to PG. It requires a divalent metal cation cofactor.

## References
PMID 3027100, PMID 3755721, PMID 3015943, PMID 1721057, PMID 16682971, PMID 16141072